SRR9206407.asm1 (Gibbons-Lab/2021_microbiome_course_data): Butanoate metabolism
Organism: an organism or community that the file does not name
17 reactions and 18 genes.
The model file names no subsystems; reactions are grouped by the subsystem or pathway that their identifiers have in BiGG, VMH, KEGG or MetaCyc, so a group may be only a fragment of its pathway.

1. AAAN
   Acetaldehyde + Acetyl-CoA + H+ + NADH <-> S-acetoin + CoA + NAD+  (cytosol)
   Genes: k141_38_26

2. Alcohol dehydrogenase (butanol) NADP depnedent, EC 1.1.1.-, 1.1.1.1, 1.1.1.188, 1.1.1.2, 1.1.1.21
   Butanol + NADP+ -> Butanal + H+ + NADPH  (cytosol)
   Genes: k141_22_87
   KEGG R03545; MetaNetX MNXR95729

3. Butanol synthase, EC 1.1.1.-
   Butanal + H+ + NADH <-> 1-Butanol + NAD+  (cytosol)
   Genes: k141_17_71 or k141_22_87 or k141_27_2 or k141_38_94 or k141_49_12 or k141_59_68
   Rhea 33199, 33200; KEGG R03544; MetaNetX MNXR95728

4. Butanol synthase (NADPH), EC 1.1.1.-, 1.1.1.1, 1.1.1.188, 1.1.1.2, 1.1.1.21
   Butanal + H+ + NADPH -> 1-Butanol + NADP+  (cytosol)
   Genes: k141_22_87
   KEGG R03545; MetaNetX MNXR95729

5. 3-HYDROXYBUTYRATE-DEHYDROGENASE-RXN, EC 1.1.1.30
   (R)-3-Hydroxybutanoate + NAD+ <-> Acetoacetate + H+ + NADH  (cytosol)
   Genes: k141_38_94 or k141_66_180
   Rhea 20521, 20522; KEGG R01361; MetaNetX MNXR96232

6. R R  butanediol dehydrogenase, EC 1.1.1.4
   R R 2 3 Butanediol + NAD+ <-> R Acetoin + H+ + NADH  (cytosol)
   Genes: k141_61_272 or k141_65_7
   MetaNetX MNXR96327

7. Acetoin dehydrogenase, EC 1.1.1.303
   R Acetoin + NAD+ -> Diacetyl + H+ + NADH  (cytosol)
   Genes: k141_61_59 or k141_66_180
   Rhea 22900, 22901; KEGG R02855; MetaNetX MNXR95419

8. ACTD_1
   Diacetyl + NADH + H+ -> R Acetoin + NAD+  (cytosol)
   Genes: k141_53_3

9. Acetoin dehydrogenase
   R Acetoin + NADP+ -> Diacetyl + H+ + NADPH  (cytosol)
   Genes: k141_61_59 or k141_66_180
   KEGG R02856; MetaNetX MNXR95421

10. SAOR
   Diacetyl + NADH + H+ -> S-acetoin + NAD+  (cytosol)
   Genes: k141_53_3

11. Butyrate kinase, EC 2.7.2.7
   ATP + Butyrate (n-C4:0) <-> ADP + Butanoyl phosphate  (cytosol)
   Genes: k141_50_41
   MetaNetX MNXR96349

12. Phosphate butyryltransferase, EC 2.3.1.19
   Butanoyl-CoA + Phosphate <-> Butanoyl phosphate + CoA  (cytosol)
   Genes: k141_26_47 or k141_50_42
   Rhea 20892, 20893; KEGG R01174; MetaNetX MNXR102390

13. HCO3 equilibration reaction, EC 4.2.1.1
   CO2 + H2O <-> H+ + Bicarbonate  (cytosol)
   Genes: k141_31_41 or k141_38_9 (can also be spontaneous)
   Rhea 10748, 10749; KEGG R00132, R10092; MetaNetX MNXR100482

14. T2ECR
   Crotonoyl-CoA + H+ + NADPH -> Butanoyl-CoA + NADP+  (cytosol)
   Genes: k141_31_147

15. BNOCA
   Butanoyl-CoA + H+ + NADPH -> Butanal + CoA + NADP+  (cytosol)
   Genes: k141_22_87

16. Butyryl-coA reductase (NADH), EC 1.2.1.10, 1.2.1.57, 1.2.1.87
   Butanoyl-CoA + H+ + NADH -> Butanal + CoA + NAD+  (cytosol)
   Genes: k141_22_87
   Rhea 22968, 22969; KEGG R01172; MetaNetX MNXR96320

17. VACOAI_2
   4 H+ + Vinylacetyl-CoA <-> Crotonyl-CoA  (cytosol)